Histidine metabolism in Chondromyces crocatus
Subsystem of KBase model GCF_001189295.1, a genome-scale metabolic model of Chondromyces crocatus. It holds 7 reactions and 16 genes.
The model file names no subsystems; reactions are grouped by the subsystem or pathway that their identifiers have in BiGG, VMH, KEGG or MetaCyc, so a group may be only a fragment of its pathway.

reaction | equation | compartment | EC | gene rule | PMID
rxn02320_c0: 5-Amino-2-oxopentanoate:2-oxoglutarate aminotransferase | 2-Oxoglutarate + L-histidinol-phosphate <-> L-Glutamate + imidazole acetol-phosphate | cytosol | 2.6.1.9 | CMC5_RS21530 | -
rxn00375_c0: N-Formyl-L-glutamate amidohydrolase | H2O + N-Formyl-L-glutamate <-> L-Glutamate + Formate | cytosol | 3.5.1.68 | CMC5_RS19600 | -
rxn00867_c0: L-histidine ammonia-lyase (urocanate-forming) | L-Histidine <-> NH3 + Urocanate | cytosol | 4.3.1.3 | CMC5_RS13030 and CMC5_RS23415 | -
rxn02085_c0: 4,5-Dihydro-4-oxo-5-imidazolepropanoate hydro-lyase | H+ + 4-Imidazolone-5-propanoate <-> H2O + Urocanate | cytosol | 4.2.1.49 | CMC5_RS01345 | -
rxn01642_c0: 4-imidazolone-5-propanoate amidohydrolase | H2O + H+ + 4-Imidazolone-5-propanoate <-> N-Formimino-L-glutamate | cytosol | 3.5.2.7 | CMC5_RS25775 | -
rxn01640_c0: N-Formimino-L-glutamate iminohydrolase | H2O + N-Formimino-L-glutamate <-> NH3 + N-Formyl-L-glutamate | cytosol | 3.5.3.13 | CMC5_RS10130 | -
rxn02853_c0: Imidazole acetaldehyde:NAD+ oxidoreductase | H2O + NAD + Imidazole acetaldehyde -> NADH + 2 H+ + 4-Imidazoleacetate | cytosol | 1.2.1.3 | CMC5_RS09625 and CMC5_RS34030 and CMC5_RS14895 and CMC5_RS02940 and CMC5_RS33615 and CMC5_RS14900 and CMC5_RS21295 and CMC5_RS05385 and CMC5_RS05225 | -